NAD metabolism in Providencia stuartii FDAARGOS 87
Subsystem of AGORA2 Providencia stuartii FDAARGOS 87, a genome-scale metabolic model of Providencia stuartii FDAARGOS 87, version 2.01. It holds 19 reactions and 15 genes.
Reactions are grouped by the subsystem they have in other AGORA2 strains.

1. L-aspartate oxidase, EC 1.4.3.16
   L-aspartate + H2O + O2 → Hydrogen peroxide + Ammonium + Oxaloacetate  (cytoplasm)
   Genes: Providencia_stuartii_FDAARGOS_87__.RAST.CDS.1020

2. L-aspartate oxidase, EC 1.4.3.16
   L-aspartate + Fumarate → H+ + Iminoaspartate + Succinate  (cytoplasm)

3. quinolinate synthase, EC 4.1.99.-
   Dihydroxyacetone phosphate + Iminoaspartate → 2 H2O + phosphate + quinolinate(2-)  (cytoplasm)
   Genes: Providencia_stuartii_FDAARGOS_87__.RAST.CDS.3725

4. Nicotinate-Nucleotide Diphosphorylase (Carboxylating), EC 2.4.2.19
   2 H+ + 5-Phospho-alpha-D-ribose 1-diphosphate + quinolinate(2-) → CO2 + Nicotinate D-ribonucleotide + Diphosphate  (cytoplasm)
   Genes: Providencia_stuartii_FDAARGOS_87__.RAST.CDS.1171

5. Nicotinate-Nucleotide Adenylyltransferase, EC 2.7.7.1, 2.7.7.18
   ATP + H+ + Nicotinate D-ribonucleotide → Deamino-NAD+ + Diphosphate  (cytoplasm)
   Genes: Providencia_stuartii_FDAARGOS_87__.RAST.CDS.3632

6. NAD synthase (nh3), EC 6.3.1.5, 6.3.5.1
   ATP + Deamino-NAD+ + Ammonium → AMP + H+ + NAD+ + Diphosphate  (cytoplasm)
   Genes: Providencia_stuartii_FDAARGOS_87__.RAST.CDS.995

7. NAD Synthase (Glutamine-Hydrolysing), EC 6.3.5.1
   ATP + Deamino-NAD+ + L-glutamine + H2O → AMP + L-glutamate + H+ + NAD+ + Diphosphate  (cytoplasm)
   Genes: Providencia_stuartii_FDAARGOS_87__.RAST.CDS.995

8. Nicotinate-nucleotide dimethylbenzimidazole phosphoribosyltransferase, EC 2.4.2.21
   5,6-Dimethylbenzimidazole + Nicotinate D-ribonucleotide → N1-(5-Phospho-alpha-D-ribosyl)-5,6-dimethylbenzimidazole + H+ + Nicotinate  (cytoplasm)

9. NAPRTase, EC 2.4.2.11
   H+ + Nicotinate + 5-Phospho-alpha-D-ribose 1-diphosphate → Nicotinate D-ribonucleotide + Diphosphate  (cytoplasm)
   Genes: Providencia_stuartii_FDAARGOS_87__.RAST.CDS.3922

10. Nicotinate D-Ribonucleotide Phosphohydrolase, EC 3.1.3.-, 3.1.3.5
   H2O + Nicotinate D-ribonucleotide → Nicotinate D-ribonucleoside + phosphate  (cytoplasm)
   Genes: Providencia_stuartii_FDAARGOS_87__.RAST.CDS.1342

11. nucleotide phosphatase, EC 2.4.2.1
   H+ + Nicotinate + alpha-D-Ribose 1-phosphate ⇌ Nicotinate D-ribonucleoside + phosphate  (cytoplasm)
   Genes: Providencia_stuartii_FDAARGOS_87__.RAST.CDS.2578 or Providencia_stuartii_FDAARGOS_87__.RAST.CDS.1907

12. L-aspartate oxidase, EC 1.4.3.16
   L-aspartate + O2 → Hydrogen peroxide + H+ + Iminoaspartate  (cytoplasm)
   Genes: Providencia_stuartii_FDAARGOS_87__.RAST.CDS.1020

13. NAD Kinase, EC 2.7.1.23
   ATP + NAD+ → ADP + H+ + NADP+  (cytoplasm)
   Genes: Providencia_stuartii_FDAARGOS_87__.RAST.CDS.1030

14. NAD kinase (dTTP), EC 2.7.1.23
   dTTP + NAD+ → dTDP + H+ + NADP+  (cytoplasm)
   Genes: Providencia_stuartii_FDAARGOS_87__.RAST.CDS.1030

15. nicotinamide-nucleotide adenylyltransferase, EC 2.7.7.1, 2.7.7.18
   ATP + H+ + NMN → NAD+ + Diphosphate  (cytoplasm)
   Genes: Providencia_stuartii_FDAARGOS_87__.RAST.CDS.1896

16. NMN phosphatase, EC 3.1.3.2
   ADP + H+ + NMN → ATP + N-Ribosylnicotinamide  (cytoplasm)
   Genes: Providencia_stuartii_FDAARGOS_87__.RAST.CDS.1896

17. Purine-Nucleoside Phosphorylase, EC 2.4.2.-, 2.4.2.1
   phosphate + N-Ribosylnicotinamide ⇌ H+ + Nicotinamide + alpha-D-Ribose 1-phosphate  (cytoplasm)
   Genes: Providencia_stuartii_FDAARGOS_87__.RAST.CDS.1907 or Providencia_stuartii_FDAARGOS_87__.RAST.CDS.2578

18. nicotinamidase, EC 3.5.1.19
   H2O + Nicotinamide → Nicotinate + Ammonium  (cytoplasm)
   Genes: Providencia_stuartii_FDAARGOS_87__.RAST.CDS.443

19. NAD(P) transhydrogenase (B-specific), EC 1.6.1.1
   NAD+ + NADPH ⇌ NADH + NADP+  (cytoplasm)
   Genes: Providencia_stuartii_FDAARGOS_87__.RAST.CDS.2691 or Providencia_stuartii_FDAARGOS_87__.RAST.CDS.236 or Providencia_stuartii_FDAARGOS_87__.RAST.CDS.237

Genes: Providencia_stuartii_FDAARGOS_87__.RAST.CDS.1020, Providencia_stuartii_FDAARGOS_87__.RAST.CDS.1030, Providencia_stuartii_FDAARGOS_87__.RAST.CDS.995, Providencia_stuartii_FDAARGOS_87__.RAST.CDS.3922, Providencia_stuartii_FDAARGOS_87__.RAST.CDS.1896, Providencia_stuartii_FDAARGOS_87__.RAST.CDS.443, Providencia_stuartii_FDAARGOS_87__.RAST.CDS.3632, Providencia_stuartii_FDAARGOS_87__.RAST.CDS.1171, Providencia_stuartii_FDAARGOS_87__.RAST.CDS.2578, Providencia_stuartii_FDAARGOS_87__.RAST.CDS.1907, Providencia_stuartii_FDAARGOS_87__.RAST.CDS.1342, Providencia_stuartii_FDAARGOS_87__.RAST.CDS.3725, Providencia_stuartii_FDAARGOS_87__.RAST.CDS.2691, Providencia_stuartii_FDAARGOS_87__.RAST.CDS.236, Providencia_stuartii_FDAARGOS_87__.RAST.CDS.237